Cardiolipin Biosynthesis CL(i-13:0/i-12:0/i-20:0/18:2(9Z,11Z)) (SMP0057135, PW058056)

Organism: Homo sapiens
Category: Disease

Summary
Cardiolipin (CL) is an important component of the inner mitochondrial membrane where it constitutes about 20% of the total lipid composition. It is essential for the optimal function of numerous enzymes that are involved in mitochondrial energy metabolism. (Wikipedia) Cardiolipin biosynthesis occurs mainly in the mitochondria, but there also exists an alternative synthesis route for CDP-diacylglycerol that takes place in the endoplasmic reticulum. This second route may supplement this pathway. All membrane-localized enzymes are coloured dark green in the image. First, dihydroxyacetone phosphate (or glycerone phosphate) from glycolysis is used by the cytosolic enzyme glycerol-3-phosphate dehydrogenase [NAD(+)] to synthesize sn-glycerol 3-phosphate. Second, the mitochondrial outer membrane enzyme glycerol-3-phosphate acyltransferase esterifies an acyl-group to the sn-1 position of sn-glycerol 3-phosphate to form 1-acyl-sn-glycerol 3-phosphate (lysophosphatidic acid or LPA). Third, the enzyme 1-acyl-sn-glycerol-3-phosphate acyltransferase converts LPA into phosphatidic acid (PA or 1,2-diacyl-sn-glycerol 3-phosphate) by esterifying an acyl-group to the sn-2 position of the glycerol backbone. PA is then transferred to the inner mitochondrial membrane to continue cardiolipin synthesis. Fourth, magnesium-dependent phosphatidate cytidylyltransferase catalyzes the conversion of PA into CDP-diacylglycerol. Fifth, CDP-diacylglycerol--glycerol-3-phosphate 3-phosphatidyltransferase synthesizes phosphatidylglycerophosphate (PGP). Sixth, phosphatidylglycerophosphatase and protein-tyrosine phosphatase dephosphorylates PGP to form phosphatidylglycerol (PG). Last, cardiolipin synthase catalyzes the synthesis of cardiolipin by transferring a phosphatidyl group from a second CDP-diacylglycerol to PG. It requires a divalent metal cation cofactor. Newly synthesized cardiolipins undergo remodeling, a process carried out by the enzyme tafazzin. A mutated tafazzin gene disrupts this post-synthetic remodeling and causes Barth syndrome (BTHS), an X-linked human disease (PMID: 16973164). BTHS patients seem to lack acyl specificity and consequently, many potential cardiolipin species can exist (PMID: 16226238).

Proteins
Phosphatidate cytidylyltransferase 2 (CDS2, O95674); Cardiolipin synthase (CRLS1, Q9UJA2); CDP-diacylglycerol--glycerol-3-phosphate 3-phosphatidyltransferase, mitochondrial (PGS1, Q32NB8); Glycerol-3-phosphate acyltransferase 1, mitochondrial (GPAM, Q9HCL2); Glycerol-3-phosphate dehydrogenase [NAD(+)], cytoplasmic (GPD1, P21695); Phosphatidylglycerophosphatase and protein-tyrosine phosphatase 1 (PTPMT1, Q8WUK0); 1-acyl-sn-glycerol-3-phosphate acyltransferase epsilon (AGPAT5, Q9NUQ2)

Metabolites
CDP-DG(i-13:0/i-12:0); CDP-DG(i-20:0/18:2(9Z,11Z)); CL(i-13:0/i-12:0/i-20:0/18:2(9Z,11Z)); Coenzyme A; Cytidine monophosphate; Cytidine triphosphate; Dihydroxyacetone phosphate; Glycerol 3-phosphate; Hydrogen Ion; Isododecanoyl-CoA; Isotridecanoyl-CoA; LPA(i-13:0/0:0); NAD; NADH; PA(i-13:0/i-12:0); PG(i-13:0/i-12:0); PGP(i-13:0/i-12:0); Phosphate; Pyrophosphate; Water

Reactions and transport
1. NADH + Dihydroxyacetone phosphate + Hydrogen Ion => NAD + Glycerol 3-phosphate; catalyst: Glycerol-3-phosphate dehydrogenase [NAD(+)], cytoplasmic (GPD1)
2. Isotridecanoyl-CoA + Glycerol 3-phosphate => Coenzyme A + LPA(i-13:0/0:0); catalyst: Glycerol-3-phosphate acyltransferase 1, mitochondrial (GPAM)
3. LPA(i-13:0/0:0) + Isododecanoyl-CoA => Coenzyme A + PA(i-13:0/i-12:0); catalyst: 1-acyl-sn-glycerol-3-phosphate acyltransferase epsilon (AGPAT5)
4. Cytidine triphosphate + PA(i-13:0/i-12:0) => CDP-DG(i-13:0/i-12:0) + Pyrophosphate; catalyst: Phosphatidate cytidylyltransferase 2 (CDS2); EC 2.7.7.41
5. CDP-DG(i-13:0/i-12:0) + Glycerol 3-phosphate => Cytidine monophosphate + PGP(i-13:0/i-12:0); catalyst: CDP-diacylglycerol--glycerol-3-phosphate 3-phosphatidyltransferase, mitochondrial (PGS1); EC 2.7.8.5
6. Water + PGP(i-13:0/i-12:0) => PG(i-13:0/i-12:0) + Phosphate; catalyst: Phosphatidylglycerophosphatase and protein-tyrosine phosphatase 1 (PTPMT1)
7. CDP-DG(i-20:0/18:2(9Z,11Z)) + PG(i-13:0/i-12:0) => Cytidine monophosphate + CL(i-13:0/i-12:0/i-20:0/18:2(9Z,11Z)); catalyst: Cardiolipin synthase (CRLS1)

Linked pathways
Glycolysis via Dihydroxyacetone phosphate

References
PMID 16678169, PMID 21173190, PMID 22409430, PMID 18238778, PMID 16460752, PMID 24549054, PMID 7772607, PMID 14702039, PMID 17974005